1019.4 (emmamglass/ProbioticsAndWomensHealth): Exchange and demand reactions
Organism: Capnocytophaga sputigena
49 reactions.

Boundary reactions, extracellular, both ways: Deoxycytidine; L-Tyrosine; L-Valine; Citrate; Thiamin; Fe2+; Nicotinamide; Citrulline; K+; Folate; Co2+; Deoxyadenosine; Oxaloacetate; Mg; Cl-; Ca2+; BIOT; Phosphate; Mn2+; L-Methionine; L-Threonine; Pyridoxol; L-Leucine; Na+; D-Fructose; Tetrathionate; L-Histidine; Riboflavin; PAN; L-Phenylalanine; L-Proline; L-Tryptophan; H2O; methymenaquinol 7; H+; Sulfite; L-Alanine; L-Arginine; L-Asparagine; L-Aspartate; L-Cysteine; L-Glutamine; L-Glutamate; Glycine; L-Isoleucine; L-Lysine; L-Serine; D-Glucose.
Boundary reactions, cytosol, leaves the system: Biomass.